Galactose metabolism in Massilia sp. WG5
Subsystem of KBase model GCF_001412595.1, a genome-scale metabolic model of Massilia sp. WG5. It holds 5 reactions and 9 genes.
The model file names no subsystems; reactions are grouped by the subsystem or pathway that their identifiers have in BiGG, VMH, KEGG or MetaCyc, so a group may be only a fragment of its pathway.

- ATP + D-Tagatose 6-phosphate <-> ADP + H+ + D-Tagatose 1,6-biphosphate in the cytosol. ATP:D-tagatose-6-phosphate 1-phosphotransferase (EC 2.7.1.11, 2.7.1.144, 2.7.1.56), encoded by AM586_RS13920. KEGG R03236.
- UDP-glucose <-> UDP-galactose in the cytosol. UDPglucose 4-epimerase (EC 5.1.3.2), encoded by AM586_RS08710 and AM586_RS01655 and AM586_RS13440. KEGG R00291.
- UDP-galactose <-> UDP-D-galacto-1,4-furanose in the cytosol. UDP-D-galactopyranose furanomutase (EC 5.4.99.9), encoded by AM586_RS15170. KEGG R00505.
- UTP + D-Galactose 1-phosphate <-> PPi + UDP-galactose in the cytosol. UTP:alpha-D-galactose-1-phosphate uridylyltransferase (EC 2.7.7.10), encoded by AM586_RS07380 and AM586_RS03115. KEGG R00502.
- ATP + Galactose <-> ADP + H+ + D-Galactose 1-phosphate in the cytosol. ATP:D-galactose 1-phosphotransferase (EC 2.7.1.6), encoded by AM586_RS07390 and AM586_RS03110. KEGG R01092.